Model Exported from COBRA Toolbox (hongzhonglu/yeast_GEM_multi_omics_analysis): Pentose phosphate pathway
Organism: Saccharomyces cerevisiae S288C
13 reactions and 19 genes.

reaction | equation | compartment | EC | gene rule | PMID
phosphoglucomutase | D-glucose 6-phosphate <=> D-glucose 1-phosphate | cytoplasm | - | PGM2 or PGM1 | -
phosphopentomutase | alpha-D-ribose 1-phosphate(2-) <=> ribose-5-phosphate | cytoplasm | - | PGM1 or PGM2 or PRM15 | -
phosphoribosylpyrophosphate synthetase | ATP + ribose-5-phosphate => AMP + H+ + PRPP | cytoplasm | - | (PRS1 and PRS2) or (PRS1 and PRS3) or (PRS1 and PRS4) or (PRS2 and PRS5) or (PRS4 and PRS5) | -
ribose-5-phosphate isomerase | D-ribulose 5-phosphate <=> ribose-5-phosphate | cytoplasm | - | RKI1 | -
transketolase 1 | D-xylulose 5-phosphate + ribose-5-phosphate <=> glyceraldehyde 3-phosphate + sedoheptulose 7-phosphate | cytoplasm | - | TKL2 or TKL1 | -
transaldolase | glyceraldehyde 3-phosphate + sedoheptulose 7-phosphate <=> D-erythrose 4-phosphate + D-fructose 6-phosphate | cytoplasm | - | NQM1 or TAL1 | -
transketolase 2 | D-erythrose 4-phosphate + D-xylulose 5-phosphate <=> D-fructose 6-phosphate + glyceraldehyde 3-phosphate | cytoplasm | - | TKL2 or TKL1 | -
D-Gluconate:NADP+ 5-oxidoreductase | H+ + NADPH + 5-dehydro-D-gluconate => NADP(+) + D-gluconate | cytoplasm | - | - | -
glucose 6-phosphate dehydrogenase | D-glucose 6-phosphate + NADP(+) => 6-O-phosphono-D-glucono-1,5-lactone + H+ + NADPH | cytoplasm | - | ZWF1 | -
6-phosphogluconolactonase | 6-O-phosphono-D-glucono-1,5-lactone + H2O => 6-phospho-D-gluconate + H+ | cytoplasm | - | SOL4 or SOL3 | -
phosphogluconate dehydrogenase | 6-phospho-D-gluconate + NADP(+) => carbon dioxide + D-ribulose 5-phosphate + NADPH | cytoplasm | - | GND2 or GND1 | -
ribulose 5-phosphate 3-epimerase | D-ribulose 5-phosphate <=> D-xylulose 5-phosphate | cytoplasm | - | RPE1 | -
6-phosphogluconate phosphatase | 6-phospho-D-gluconate + H2O => phosphate + D-gluconate | cytoplasm | - | - | -

Genes: SOL4, SOL3, ZWF1, PGM2, PGM1, GND2, GND1, PRM15, PRS1, PRS2, PRS3, PRS4, PRS5, RKI1, RPE1, NQM1, TAL1, TKL2, TKL1